One subsystem of C_beijerinckii_791 (DriesClose/Validation-PaRMMoSaHN), a genome-scale metabolic model of an organism or community that the file does not name: 21 reactions and 12 genes.

1. Ethanol:NAD+ oxidoreductase, EC 1.1.1.1
   NAD + Ethanol <=> H+ + NADH + Acetaldehyde  (cytosol)
   Genes: HFBJIN_01535 or HFBJIN_08115

2. Glycerol:NAD+ oxidoreductase, EC 1.1.1.1
   NAD + Glycerol <=> H+ + NADH + D-Glyceraldehyde  (cytosol)
   Genes: HFBJIN_01535 or HFBJIN_08115 or HFBJIN_18060 or HFBJIN_19080

3. L-Leucine:2-oxoglutarate aminotransferase, EC 2.6.1.42
   2-Oxoglutarate + L-Leucine <=> L-Glutamate + 4MOP  (cytosol)
   Genes: HFBJIN_05660

4. L-Valine:2-oxoglutarate aminotransferase, EC 2.6.1.42
   2-Oxoglutarate + L-Valine <=> L-Glutamate + 3-Methyl-2-oxobutanoate  (cytosol)
   Genes: HFBJIN_05660

5. L-Isoleucine:2-oxoglutarate aminotransferase, EC 2.6.1.42
   2-Oxoglutarate + L-Isoleucine <=> L-Glutamate + 3MOP  (cytosol)
   Genes: HFBJIN_05660

6. (3S)-3-Methyl-2-oxopentanoate carboxy-lyase, EC 4.1.1.72
   H+ + 3MOP => CO2 + 2-Methylbutanal  (cytosol)

7. Retinol:NAD+ oxidoreductase, EC 1.1.1.1
   NAD + Retinol <=> H+ + NADH + Retinal  (cytosol)
   Genes: HFBJIN_01535 or HFBJIN_08115 or HFBJIN_17920

8. Propane-1,3-diol:NAD+ 1-oxidoreductase, EC 1.1.1.1
   H+ + NADH + Propanal <=> NAD + Optal  (cytosol)
   Genes: HFBJIN_01535 or HFBJIN_08115 or HFBJIN_08875 or HFBJIN_10030 or HFBJIN_11365 or HFBJIN_12605 or HFBJIN_22385 or HFBJIN_23140

9. Phenylethylalcohol:NAD+ oxidoreductase, EC 1.1.1.1
   NAD + 2-phenylethanol <=> H+ + NADH + alpha-Tolualdehyde  (cytosol)
   Genes: HFBJIN_01535 or HFBJIN_08115

10. 4-Hydroxyphenylethanol:NAD+ oxidoreductase, EC 1.1.1.1
   NAD + Tyrosol <=> H+ + NADH + 4-Hydroxyphenylacetaldehyde  (cytosol)
   Genes: HFBJIN_01535 or HFBJIN_08115

11. rxn03282, EC 1.1.1.1
   NAD + 5beta-Cholestane-3alpha,7alpha,26-triol <=> H+ + NADH + 3alpha,7alpha-Dihydroxy-5beta-cholestan-26-al  (cytosol)
   Genes: HFBJIN_01535 or HFBJIN_08115

12. 3,4-Dihydroxyphenylethyleneglycol:NAD+ oxidoreductase, EC 1.1.1.1
   NAD + 3,4-Dihydroxyphenylethyleneglycol <=> H+ + NADH + 3,4-Dihydroxymandelaldehyde  (cytosol)
   Genes: HFBJIN_01535 or HFBJIN_08115

13. 3-Methylbutanol:NAD(P) oxidoreductase, EC 1.1.1.1
   NAD + Isoamyl alcohol <=> H+ + NADH + 3-Methylbutanal  (cytosol)
   Genes: HFBJIN_01535 or HFBJIN_08115

14. 1-hydroxymethylnaphthalene:NAD+ oxidoreductase, EC 1.1.1.1
   NAD + 1-Naphthalenemethanol <=> H+ + NADH + 1-Naphthaldehyde  (cytosol)
   Genes: HFBJIN_01535 or HFBJIN_08115

15. (2-naphthyl)methanol:NAD+ oxidoreductase, EC 1.1.1.1
   NAD + (2-Naphthyl)methanol <=> H+ + NADH + 2-Naphthaldehyde  (cytosol)
   Genes: HFBJIN_01535 or HFBJIN_08115

16. Trichloroethanol:NAD+ oxidoreductase, EC 1.1.1.1
   H+ + NADH + Chloral hydrate => H2O + NAD + Trichloroethanol  (cytosol)
   Genes: HFBJIN_01535 or HFBJIN_08115

17. alcophosphamide:NAD+ oxidoreductase, EC 1.1.1.1
   H+ + NADH + Aldophosphamide <=> NAD + Alcophosphamide  (cytosol)
   Genes: HFBJIN_01535 or HFBJIN_08115

18. 2-phenyl-1,3-propanediol monocarbamate:NAD+ oxidoreductase, EC 1.1.1.1
   NAD + 2-Phenyl-1,3-propanediol monocarbamate <=> H+ + NADH + 3-Carbamoyl-2-phenylpropionaldehyde  (cytosol)
   Genes: HFBJIN_01535 or HFBJIN_08115

19. 4-hydroxy-5-phenyltetrahydro-1,3-oxazin-2-one:NAD+ oxidoreductase, EC 1.1.1.1
   NAD + 4-Hydroxy-5-phenyltetrahydro-1,3-oxazin-2-one <=> H+ + NADH + 5-Phenyl-1,3-oxazinane-2,4-dione  (cytosol)
   Genes: HFBJIN_01535 or HFBJIN_08115

20. trans-3-Chloro-2-propene-1-ol:NAD+ oxidoreductase, EC 1.1.1.1
   NAD + trans-3-Chloro-2-propene-1-ol <=> H+ + NADH + 3-Chloroallyl aldehyde  (cytosol)
   Genes: HFBJIN_01535 or HFBJIN_08115

21. cis-3-Chloro-2-propene-1-ol:NAD+ oxidoreductase, EC 1.1.1.1
   NAD + cis-3-Chloro-2-propene-1-ol <=> H+ + NADH + cis-3-Chloroallyl aldehyde  (cytosol)
   Genes: HFBJIN_01535 or HFBJIN_08115

Subsystem: L-leucine degradation III